A KEGG organism pathway
Organism: Acetobacter pasteurianus IFO 3283-12 (Prokaryotes > Bacteria > Alphaproteobacteria > Acetobacter)
Genes are placed on KEGG's reference pathway by orthology. The organism may not use every step.
Only part of this genome's gene assignments is listed here.

Reactions
* Phenylpyruvate <=> L-Phenylalanine. L-Phenylalanine + 2-Oxoglutarate <=> Phenylpyruvate + L-Glutamate (R00694, EC 2.6.1.1, 2.6.1.9). Catalysed by aspartate aminotransferase: APA12_19530, APA12_19540, APA12_20750; histidinol-phosphate aminotransferase: APA12_23090.
* D-Phenylalanine => Phenylpyruvate. D-Phenylalanine + H2O + Quinone <=> Phenylpyruvate + Ammonia + Hydroquinone (R01374, EC 1.4.5.1). Catalysed by D-amino-acid dehydrogenase: APA12_06230, APA12_24980.
* Phenylacetaldehyde <=> Phenylacetic acid. Phenylacetaldehyde + NAD+ + H2O <=> Phenylacetic acid + NADH + H+ (R02536, EC 1.2.1.39). Catalysed by phenylacetaldehyde dehydrogenase: APA12_22090.
* L-Phenylalanine => Phenethylamine. L-Phenylalanine <=> Phenethylamine + CO2 (R00699, EC 4.1.1.28). Catalysed by aromatic-L-amino-acid/L-tryptophan decarboxylase: APA12_11090.

This pathway is Phenylalanine metabolism - Acetobacter pasteurianus IFO 3283-12.
KEGG pathway apg00360
Class: Metabolism > Amino acid metabolism
